A KEGG organism pathway
Organism: Pantoea sp. X85 (Prokaryotes > Bacteria > Enterobacteria > Pantoea)
Projected from a reference pathway through KEGG orthologs, so not all of it need apply to this organism.
Only part of this genome's gene assignments is listed here.

[Reactions]
- Benzoyl phosphate => Benzoate. Benzoyl phosphate + H2O <=> Benzoate + Orthophosphate (R01421, EC 3.6.1.7). Catalysed by acylphosphatase: yccX (P6287_07100).
- Benzamide => Benzoate. Benzamide + H2O <=> Benzoate + Ammonia (R05590, EC 3.5.1.4). Catalysed by amidase: P6287_18855.

This pathway is Aminobenzoate degradation - Pantoea sp. X85.
KEGG pathway pane00627
Class: Metabolism > Xenobiotics biodegradation and metabolism
